Selenocompound metabolism in Mycobacterium szulgai
Subsystem of 1787.14 (emmamglass/ProbioticsAndWomensHealth), a genome-scale metabolic model of Mycobacterium szulgai. It holds 7 reactions and 26 genes.
The model file names no subsystems; reactions are grouped by the subsystem or pathway that their identifiers have in BiGG, VMH, KEGG or MetaCyc, so a group may be only a fragment of its pathway.
Gene identifiers with a prefix, such as mhad:B586_16720, appear to be sequence matches in KEGG and can belong to other species.

- Selenite + 3 NADPH + 4 H+ <-> Selenide + 3 H2O + 3 NADP in the cytosol. Hydrogen selenide:NADP+ oxidoreductase (EC 1.8.1.-, 1.8.1.9), encoded by mhad:B586_16720 or nad:NCTC11293_04798 or myn:MyAD_13165 or phs:C2L64_27995 or rhq:IM25_04255 or mhad:B586_13235 or mmi:MMAR_5477 or mkn:MKAN_27160 or ffa:FFWV33_10370.
- Methylselenic acid + 2 NADPH + 3 H+ <-> Methaneselenol + 2 H2O + 2 NADP in the cytosol. methaneselenol:NADP+ oxidoreductase (EC 1.8.1.9), encoded by mhad:B586_16720 or nad:NCTC11293_04798 or myn:MyAD_13165 or phs:C2L64_27995 or rhq:IM25_04255 or mhad:B586_13235 or mmi:MMAR_5477 or mkn:MKAN_27160 or ffa:FFWV33_10370.
- Selenate + ATP <-> Adenylylselenate + PPi in the cytosol. ATP:selenate adenylyltransferase (EC 2.7.7.4), encoded by mshg:MSG_03819 or rpe:RPE_1761 or mfj:MFLOJ_48430 or mcx:BN42_21165 or nde:NIDE0411 or aol:S58_11700 or mno:Mnod_1799 or mshg:MSG_03704 or gak:X907_0578 or rpd:RPD_1153 or alus:STSP2_00020.
- Selenocysteine + O-Phosphorylhomoserine <-> Selenocystathionine + Phosphate in the cytosol. O-phosphorylhomoserine phosphate-lyase (adding selenocysteine) (EC 2.5.1.48), encoded by mcz:BN45_30121.
- H2O + Selenocystathionine <-> Selenohomocysteine + NH3 + Pyruvate in the cytosol. Selenocystathionine L-homocysteine-lyase (deaminating) (EC 4.4.1.8), encoded by tta:Theth_1508 or mmi:MMAR_3453.
- 5-Methyltetrahydropteroyltri-L-glutamate + Selenohomocysteine <-> Tetrahydropteroyltri-L-glutamate + Selenomethionine in the cytosol. 5-methyltetrahydropteroyltri-L-glutamate:L-selenohomocysteine Se-methyltransferase (EC 2.1.1.13, 2.1.1.14), encoded by mmm:W7S_11480 or mtub:MT7199_1161.
- Dimethyl selenide + S-Adenosyl-L-methionine <-> Trimethylselenonium + S-Adenosyl-homocysteine in the cytosol. S-adenosyl-L-methionine:dimethyl-selenide Se-methyltransferase (EC 2.1.1.96), encoded by pbw:D172_003270.

Genes: mhad:B586_16720, nad:NCTC11293_04798, myn:MyAD_13165, phs:C2L64_27995, rhq:IM25_04255, mhad:B586_13235, mmi:MMAR_5477, mkn:MKAN_27160, ffa:FFWV33_10370, mshg:MSG_03819, rpe:RPE_1761, mfj:MFLOJ_48430, mcx:BN42_21165, nde:NIDE0411, aol:S58_11700, mno:Mnod_1799, mshg:MSG_03704, gak:X907_0578, rpd:RPD_1153, alus:STSP2_00020, mcz:BN45_30121, tta:Theth_1508, mmi:MMAR_3453, pbw:D172_003270, mmm:W7S_11480, mtub:MT7199_1161